One subsystem of ST32113_grampos_2022gapclosed (jeremymchacon/comets_protocols), a genome-scale metabolic model of an organism or community that the file does not name: 21 reactions and 27 genes.
The model file names no subsystems; reactions are grouped by the subsystem or pathway that their identifiers have in BiGG, VMH, KEGG or MetaCyc, so a group may be only a fragment of its pathway.

1. 3-hydroxyisobutyryl-CoA hydrolase, EC 3.1.2.4
   H2O + (S)-3-Hydroxyisobutyryl-CoA => CoA + H+ + 3-Hydroxy-2-methylpropanoate  (cytosol)
   Genes: ST2845491618

2. 3-hydroxyisobutyrate dehydrogenase, EC 1.1.1.35
   NAD+ + 3-Hydroxy-2-methylpropanoate => H+ + NADH + (S)-Methylmalonate semialdehyde  (cytosol)
   Genes: ST2845491413

3. Acetolactate synthase, EC 2.2.1.6
   H+ + 2 Pyruvate => (S)-2-Acetolactate + CO2  (cytosol)
   Genes: G_ST2845489908 or ST2845492563 or ST2845493763 or ST2845495648 or (G_ST2845489907 and ST2845489908) or (G_ST2845489908 and ST2845493763)

4. Ketol-acid reductoisomerase (2,3-dihydroxy-3-methylbutanoate), EC 1.1.1.86
   (R)-2,3-Dihydroxy-3-methylbutanoate + NADP+ <=> (S)-2-Acetolactate + H+ + NADPH  (cytosol)
   Genes: ST2845489909

5. Acyl CoA dehydrogenase  isobutyryl CoA, EC 1.3.99.2
   O2 + 2 Isobutyryl-CoA => 2 H2O + 2 2-Methylprop-2-enoyl-CoA  (cytosol)
   Genes: G_ST2845495268 or ST2845495638

6. Dihydroxy-acid dehydratase (2,3-dihydroxy-3-methylbutanoate), EC 4.2.1.9
   (R)-2,3-Dihydroxy-3-methylbutanoate => 3-Methyl-2-oxobutanoate + H2O  (cytosol)
   Genes: ST2845493010

7. 2-isopropylmalate synthase, EC 2.3.3.13
   3-Methyl-2-oxobutanoate + Acetyl-CoA + H2O => 3-Carboxy-3-hydroxy-4-methylpentanoate + CoA + H+  (cytosol)
   Genes: G_ST2845489929 or ST2845494017 or ST2845495210 or ST2845495821

8. 2-isopropylmalate hydratase, EC 4.2.1.33
   2-Isopropylmaleate + H2O <=> 3-Carboxy-3-hydroxy-4-methylpentanoate  (cytosol)
   Genes: G_ST2845494014 or (G_ST2845489953 and ST2845489954)

9. Valine dehydrogenase, EC 1.4.1.23, 1.4.1.9
   H2O + NAD+ + L-Valine <=> 3-Methyl-2-oxobutanoate + H+ + NADH + Ammonium  (cytosol)
   Genes: ST2845497356

10. Valine transaminase, EC 2.6.1.6
   2-Oxoglutarate + L-Valine <=> 3-Methyl-2-oxobutanoate + L-Glutamate  (cytosol)
   Genes: G_ST2845489923 or ST2845493668 or ST2845494012

11. Isoleucine transaminase, EC 2.6.1.42
   2-Oxoglutarate + L-Isoleucine <=> (S)-3-Methyl-2-oxopentanoate + L-Glutamate  (cytosol)
   Genes: G_ST2845489923 or ST2845493668 or ST2845494012

12. Leucine transaminase, EC 2.6.1.67
   2-Oxoglutarate + L-Leucine <=> 4-Methyl-2-oxopentanoate + L-Glutamate  (cytosol)
   Genes: G_ST2845489923 or ST2845493668

13. Leucine transaminase (irreversible), EC 2.6.1.67
   4-Methyl-2-oxopentanoate + L-Glutamate => 2-Oxoglutarate + L-Leucine  (cytosol)
   Genes: ST2845494012

14. L leucine dehydrogenase, EC 1.4.1.9
   H2O + L-Leucine + NAD+ <=> 4-Methyl-2-oxopentanoate + H+ + NADH + Ammonium  (cytosol)
   Genes: ST2845497356

15. 3-isopropylmalate dehydrogenase, EC 1.1.1.85
   3-Carboxy-2-hydroxy-4-methylpentanoate + NAD+ => 3-Carboxy-4-methyl-2-oxopentanoate + H+ + NADH  (cytosol)
   Genes: ST2845489922

16. 2-Oxo-4-methyl-3-carboxypentanoate decarboxylation, EC 1.1.1.85
   3-Carboxy-4-methyl-2-oxopentanoate + H+ => 4-Methyl-2-oxopentanoate + CO2  (cytosol)
   Genes: none (spontaneous)

17. 3-isopropylmalate dehydratase, EC 4.2.1.33
   3-Carboxy-2-hydroxy-4-methylpentanoate <=> 2-Isopropylmaleate + H2O  (cytosol)
   Genes: G_ST2845494014 or (G_ST2845489953 and ST2845489954)

18. L-threonine deaminase, EC 4.3.1.19
   L-Threonine => 2-Oxobutanoate + Ammonium  (cytosol)
   Genes: G_ST2845490945 or ST2845492522

19. 2-aceto-2-hydroxybutanoate synthase, EC 2.2.1.6
   2-Oxobutanoate + H+ + Pyruvate => (S)-2-Aceto-2-hydroxybutanoate + CO2  (cytosol)
   Genes: G_ST2845492563 or ST2845493763 or ST2845495648

20. Ketol-acid reductoisomerase (2-Acetolactate), EC 1.1.1.86
   (S)-2-Aceto-2-hydroxybutanoate + H+ + NADPH <=> (R)-2,3-Dihydroxy-3-methylpentanoate + NADP+  (cytosol)
   Genes: ST2845489909

21. Dihydroxy-acid dehydratase (2,3-dihydroxy-3-methylpentanoate), EC 4.2.1.9
   (R)-2,3-Dihydroxy-3-methylpentanoate => (S)-3-Methyl-2-oxopentanoate + H2O  (cytosol)
   Genes: ST2845493010

Subsystem: Valine, leucine, and isoleucine metabolism